One subsystem of 28091.9 (emmamglass/Bacterial_Pathogens_GENRE_Database), a genome-scale metabolic model of Neisseria weaveri: 8 reactions and 2 genes.
The model file names no subsystems; reactions are grouped by the subsystem or pathway that their identifiers have in BiGG, VMH, KEGG or MetaCyc, so a group may be only a fragment of its pathway.
Identifiers like dex:HWD60_13890 are KEGG genes, often of other species, which seem to stand in for this genome's matching genes.

- (S)-Hydroxyoctanoyl-CoA ⇌ (2E)-Octenoyl-CoA + H2O in the cytosol. Enoyl-Coa Hydratase (C8:0) (EC 4.2.1.17, 4.2.1.74), encoded by dex:HWD60_13890.
- (S)-Hydroxyhexanoyl-CoA ⇌ (2E)-Hexenoyl-CoA + H2O in the cytosol. Enoyl-Coa Hydratase (C6:0) (EC 4.2.1.-, 4.2.1.17, 4.2.1.74), encoded by dex:HWD60_13890.
- (S)-3-Hydroxytetradecanoyl-CoA ⇌ (2E)-Tetradecenoyl-CoA + H2O in the cytosol. Enoyl-Coa Hydratase (C14:0) (EC 4.2.1.17, 4.2.1.74), encoded by dex:HWD60_13890.
- (S)-3-Hydroxydodecanoyl-CoA ⇌ (2E)-Dodecenoyl-CoA + H2O in the cytosol. Enoyl-Coa Hydratase (C12:0) (EC 4.2.1.17, 4.2.1.74), encoded by dex:HWD60_13890.
- (S)-Hydroxydecanoyl-CoA ⇌ (2E)-Decenoyl-CoA + H2O in the cytosol. Enoyl-Coa Hydratase (C10:0) (EC 4.2.1.17, 4.2.1.74), encoded by dex:HWD60_13890.
- (S)-3-Hydroxyacyl-CoA ⇌ trans-2-Enoyl-CoA + H2O in the cytosol. (3S)-3-Hydroxyacyl-CoA hydro-lyase (EC 4.2.1.-, 4.2.1.134, 4.2.1.17), encoded by dex:HWD60_13890.
- (S)-3-Hydroxyhexadecanoyl-CoA ⇌ (2E)-Hexadecenoyl-CoA + H2O in the cytosol. Enoyl-Coa Hydratase (C16:0) (EC 4.2.1.17, 4.2.1.74), encoded by dex:HWD60_13890.
- Butyryl-CoA + Acetyl-CoA ⇌ 3-Oxohexanoyl-CoA + CoA in the cytosol. Acetyl-Coa C-Acyltransferase, Putative / 3-Ketoacyl-Coa Thiolase, Putative (EC 2.3.1.16, 2.3.1.9), encoded by nwe:SAMEA3174300_0902.

Subsystem: Fatty acid elongation